A KEGG organism pathway
Organism: Thauera humireducens SgZ-1 (Prokaryotes > Bacteria > Betaproteobacteria > Thauera)
Derived from the reference map by orthology, which does not show that the pathway is active here.

Reactions
- Androstenedione => Androsta-1,4-diene-3,17-dione. Androstenedione + Acceptor <=> Androsta-1,4-diene-3,17-dione + Reduced acceptor (R09884, EC 1.3.99.4). Catalysed by 3-oxosteroid 1-dehydrogenase: AC731_008845.
- Androsta-1,4-diene-3,17-dione => 9alpha-Hydroxyandrosta-1,4-diene-3,17-dione. Androsta-1,4-diene-3,17-dione + 2 Reduced ferredoxin + 2 H+ + Oxygen <=> 9alpha-Hydroxyandrosta-1,4-diene-3,17-dione + 2 Oxidized ferredoxin + H2O (R09860, EC 1.14.15.30). Catalysed by 3-ketosteroid 9alpha-monooxygenase subunit A: AC731_008185; 3-ketosteroid 9alpha-monooxygenase subunit B: AC731_008070.
- 3-Hydroxy-9,10-secoandrosta-1,3,5(10)-triene-9,17-dione => 3,4-Dihydroxy-9,10-secoandrosta-1,3,5(10)-triene-9,17-dione. 3-Hydroxy-9,10-secoandrosta-1,3,5(10)-triene-9,17-dione + Reduced FMN + Oxygen <=> 3,4-Dihydroxy-9,10-secoandrosta-1,3,5(10)-triene-9,17-dione + FMN + H2O (R09819, EC 1.14.14.12). Catalysed by 3-hydroxy-9,10-secoandrosta-1,3,5(10)-triene-9,17-dione monooxygenase: AC731_008075; 3-hydroxy-9,10-secoandrosta-1,3,5(10)-triene-9,17-dione monooxygenase reductase component: AC731_008885.
- 3,4-Dihydroxy-9,10-secoandrosta-1,3,5(10)-triene-9,17-dione => 3-Hydroxy-5,9,17-trioxo-4,5:9,10-disecoandrosta-1(10),2-dien-4-oate. 3,4-Dihydroxy-9,10-secoandrosta-1,3,5(10)-triene-9,17-dione + Oxygen <=> 3-Hydroxy-5,9,17-trioxo-4,5:9,10-disecoandrosta-1(10),2-dien-4-oate (R04597, EC 1.13.11.25). Catalysed by 3,4-dihydroxy-9,10-secoandrosta-1,3,5(10)-triene-9,17-dione 4,5-dioxygenase: AC731_008515.
- 3-Hydroxy-5,9,17-trioxo-4,5:9,10-disecoandrosta-1(10),2-dien-4-oate => 3-[(3aS,4S,7aS)-7a-Methyl-1,5-dioxo-octahydro-1H-inden-4-yl]propanoate. 3-Hydroxy-5,9,17-trioxo-4,5:9,10-disecoandrosta-1(10),2-dien-4-oate + H2O <=> 3-[(3aS,4S,7aS)-7a-Methyl-1,5-dioxo-octahydro-1H-inden-4-yl]propanoate + (2Z,4Z)-2-Hydroxyhexa-2,4-dienoate (R09883, EC 3.7.1.17). Catalysed by 4,5:9,10-diseco-3-hydroxy-5,9,17-trioxoandrosta-1(10),2-diene-4-oate hydrolase: AC731_008590.
- 3-[(3aS,4S,7aS)-7a-Methyl-1,5-dioxo-octahydro-1H-inden-4-yl]propanoate => 3-[(3aS,4S,7aS)-7a-Methyl-1,5-dioxo-octahydro-1H-inden-4-yl]propanoyl-CoA. ATP + 3-[(3aS,4S,7aS)-7a-Methyl-1,5-dioxo-octahydro-1H-inden-4-yl]propanoate + CoA <=> AMP + Diphosphate + 3-[(3aS,4S,7aS)-7a-Methyl-1,5-dioxo-octahydro-1H-inden-4-yl]propanoyl-CoA (R10769, EC 6.2.1.41). Catalysed by HIP---CoA ligase: AC731_008835.
- 3-[(3aS,4S,7aS)-7a-Methyl-1,5-dioxo-octahydro-1H-inden-4-yl]propanoyl-CoA <=> 3-[(3aS,4S,5R,7aS)-5-Hydroxy-7a-methyl-1-oxooctahydro-1H-inden-4-yl]propanoyl-CoA (R13475, EC 1.1.-.-). Catalysed by hydroxylacyl dehydrogenase: AC731_008320.
- 3-[(3aS,4S,5R,7aS)-5-Hydroxy-7a-methyl-1-oxooctahydro-1H-inden-4-yl]propanoyl-CoA => (2E)-3-[(3aS,4S,5R,7aS)-5-Hydroxy-7a-methyl-1-oxooctahydro-1H-inden-4-yl]prop-2-enoyl-CoA. 3-[(3aS,4S,5R,7aS)-5-Hydroxy-7a-methyl-1-oxooctahydro-1H-inden-4-yl]propanoyl-CoA + Acceptor <=> (2E)-3-[(3aS,4S,5R,7aS)-5-Hydroxy-7a-methyl-1-oxooctahydro-1H-inden-4-yl]prop-2-enoyl-CoA + Reduced acceptor (R13476, EC 1.3.99.-). Catalysed by 5OH-HIP-CoA dehydrogenase: AC731_008305; 5OH-HIP-CoA dehydrogenase: AC731_008300.
- (2E)-3-[(3aS,4S,5R,7aS)-5-Hydroxy-7a-methyl-1-oxooctahydro-1H-inden-4-yl]prop-2-enoyl-CoA => 3-[(3aS,4S,5R,7aS)-5-Hydroxy-7a-methyl-1-oxooctahydro-1H-inden-4-yl]-3-hydroxypropanoyl-CoA. (2E)-3-[(3aS,4S,5R,7aS)-5-Hydroxy-7a-methyl-1-oxooctahydro-1H-inden-4-yl]prop-2-enoyl-CoA + H2O <=> 3-[(3aS,4S,5R,7aS)-5-Hydroxy-7a-methyl-1-oxooctahydro-1H-inden-4-yl]-3-hydroxypropanoyl-CoA (R13477, EC 4.2.1.-). Catalysed by enoyl-CoA hydratase: AC731_008315.
- 3-[(3aS,4S,5R,7aS)-5-Hydroxy-7a-methyl-1-oxooctahydro-1H-inden-4-yl]-3-hydroxypropanoyl-CoA <=> 3-[(3aS,4S,5R,7aS)-5-Hydroxy-7a-methyl-1-oxooctahydro-1H-inden-4-yl]-3-oxopropanoyl-CoA (R13478). Catalysed by 3-hydroxyl acyl-CoA dehydrogenase: AC731_008470.
- 3-[(3aS,4S,5R,7aS)-5-Hydroxy-7a-methyl-1-oxooctahydro-1H-inden-4-yl]-3-oxopropanoyl-CoA => Acetyl-CoA + (3aS,4S,5R,7aS)-5-Hydroxy-7a-methyl-1-oxooctahydro-1H-indene-4-carboxyl-CoA. 3-[(3aS,4S,5R,7aS)-5-Hydroxy-7a-methyl-1-oxooctahydro-1H-inden-4-yl]-3-oxopropanoyl-CoA + CoA <=> (3aS,4S,5R,7aS)-5-Hydroxy-7a-methyl-1-oxooctahydro-1H-indene-4-carboxyl-CoA + Acetyl-CoA (R13479, EC 2.3.1.16). Catalysed by acetyl-CoA acyltransferase: AC731_008310, AC731_008475, AC731_017425, AC731_017845.
- (3aS,4S,5R,7aS)-5-Hydroxy-7a-methyl-1-oxooctahydro-1H-indene-4-carboxyl-CoA <=> (7aS)-7a-Methyl-1,5-dioxo-2,3,5,6,7,7a-hexahydro-1H-indene-4-carboxyl-CoA (R13480). Catalysed by hydroxylacyl dehydrogenase: AC731_008320; acyl-CoA dehydrogenase: AC731_008495.
- (7aS)-7a-Methyl-1,5-dioxo-2,3,5,6,7,7a-hexahydro-1H-indene-4-carboxyl-CoA => (3R)-2-(2-carboxyethyl)-3-methyl-6-oxocyclohex-1-ene-1-carboxyl-CoA. (7aS)-7a-Methyl-1,5-dioxo-2,3,5,6,7,7a-hexahydro-1H-indene-4-carboxyl-CoA + H2O <=> (3R)-2-(2-carboxyethyl)-3-methyl-6-oxocyclohex-1-ene-1-carboxyl-CoA (R13481, EC 4.1.-.-). Catalysed by HIEC-CoA hydrolase: AC731_008490.
- (3R)-2-(2-carboxyethyl)-3-methyl-6-oxocyclohex-1-ene-1-carboxyl-CoA => 9-Carboxy-6-methyl-3,7-dioxononanoyl-CoA. (3R)-2-(2-carboxyethyl)-3-methyl-6-oxocyclohex-1-ene-1-carboxyl-CoA + H2O <=> 9-Carboxy-6-methyl-3,7-dioxononanoyl-CoA (R13482, EC 4.1.-.-). Catalysed by COCHEA-CoA hydrolase alpha subunit: AC731_008510; COCHEA-CoA hydrolase beta subunit: AC731_008505.
- 9-Carboxy-6-methyl-3,7-dioxononanoyl-CoA => Acetyl-CoA + 7-Carboxy-4-methyl-5-oxoheptanoyl-CoA. 9-Carboxy-6-methyl-3,7-dioxononanoyl-CoA + CoA <=> 7-Carboxy-4-methyl-5-oxoheptanoyl-CoA + Acetyl-CoA (R13483, EC 2.3.1.16). Catalysed by acetyl-CoA acyltransferase: AC731_008310, AC731_008475, AC731_017425, AC731_017845.
- 7-Carboxy-4-methyl-5-oxoheptanoyl-CoA => (2E)-7-Carboxy-4-methyl-5-oxohept-2-enoyl-CoA. 7-Carboxy-4-methyl-5-oxoheptanoyl-CoA + Acceptor <=> (2E)-7-Carboxy-4-methyl-5-oxohept-2-enoyl-CoA + Reduced acceptor (R13484, EC 1.3.99.-). Catalysed by acyl-CoA dehydrogenase: AC731_008485; acyl-CoA dehydrogenase: AC731_008480.
- (2E)-7-Carboxy-4-methyl-5-oxohept-2-enoyl-CoA => 7-Carboxy-3-hydroxy-4-methyl-5-oxoheptanoyl-CoA. (2E)-7-Carboxy-4-methyl-5-oxohept-2-enoyl-CoA + H2O <=> 7-Carboxy-3-hydroxy-4-methyl-5-oxoheptanoyl-CoA (R13485, EC 4.2.1.-). Catalysed by enoyl-CoA hydratase: AC731_008500.
- Delta4-Dafachronic acid => (25S)-3-Oxocholest-4-en-26-oyl-CoA. ATP + Delta4-Dafachronic acid + CoA <=> AMP + Diphosphate + (25S)-3-Oxocholest-4-en-26-oyl-CoA (R10770, EC 6.2.1.42). Catalysed by 3-oxocholest-4-en-26-oate---CoA ligase: AC731_008140.
- (25S)-3-Oxocholest-4-en-26-oyl-CoA => 3-Oxocholest-4,24-dien-26-oyl-CoA. (25S)-3-Oxocholest-4-en-26-oyl-CoA + Acceptor <=> 3-Oxocholest-4,24-dien-26-oyl-CoA + Reduced acceptor (R13463, EC 1.3.99.-). Catalysed by 3-oxocholest-4-en-26-oyl-CoA dehydrogenase alpha subunit: AC731_008750; 3-oxocholest-4-en-26-oyl-CoA dehydrogenase beta subunit: AC731_008765.
- (25R)-3-Oxocholest-4-en-26-oate => (25R)-3-Oxocholest-4-en-26-oyl-CoA. (25R)-3-Oxocholest-4-en-26-oate + ATP + CoA <=> (25R)-3-Oxocholest-4-en-26-oyl-CoA + AMP + Diphosphate (R13461, EC 6.2.1.42). Catalysed by 3-oxocholest-4-en-26-oate---CoA ligase: AC731_008140.
- (25R)-3-Oxocholest-4-en-26-oyl-CoA <=> (25S)-3-Oxocholest-4-en-26-oyl-CoA (R13462, EC 5.1.99.4). Catalysed by alpha-methylacyl-CoA racemase: AC731_008135, AC731_011725.
- Testosterone => Androstenedione. Testosterone + NAD+ <=> Androstenedione + NADH + H+ (R01836, EC 1.1.1.51). Catalysed by 3(or 17)beta-hydroxysteroid dehydrogenase: AC731_008840.
- Testosterone => Androstenedione. Testosterone + NADP+ <=> Androstenedione + NADPH + H+ (R01838, EC 1.1.1.51). Catalysed by 3(or 17)beta-hydroxysteroid dehydrogenase: AC731_008840.
- 2-Hydroxy-cis-hex-2,4-dienoate => 4-Hydroxy-2-oxohexanoic acid. 2-Hydroxy-cis-hex-2,4-dienoate + H2O <=> 4-Hydroxy-2-oxohexanoic acid (R05864, EC 4.2.1.132). Catalysed by 2-oxopent-4-enoate/cis-2-oxohex-4-enoate hydratase: AC731_001810, AC731_008895.
- 4-Hydroxy-2-oxohexanoic acid => Pyruvate + Propanal. Propanal + Pyruvate <=> 4-Hydroxy-2-oxohexanoic acid (R05298, EC 4.1.3.43). Catalysed by 4-hydroxy-2-oxovalerate/4-hydroxy-2-oxohexanoate aldolase: AC731_001820, AC731_008905.
- Propanal <=> Propanoyl-CoA. Propanal + NAD+ + CoA <=> Propanoyl-CoA + NADH + H+ (R09097, EC 1.2.1.87). Catalysed by acetaldehyde/propanal dehydrogenase: AC731_001815, AC731_008900.
- Epiandrosterone => 5alpha-Androstane-3,17-dione. Epiandrosterone + NAD+ <=> 5alpha-Androstane-3,17-dione + NADH + H+ (R09956, EC 1.1.1.51). Catalysed by 3(or 17)beta-hydroxysteroid dehydrogenase: AC731_008840.
- Dehydroepiandrosterone => 5-Androstene-3,17-dione. Dehydroepiandrosterone + NAD+ <=> 5-Androstene-3,17-dione + NADH + H+ (R09957, EC 1.1.1.51). Catalysed by 3(or 17)beta-hydroxysteroid dehydrogenase: AC731_008840.
- 3,24-Dioxocholest-4-en-26-oyl-CoA => Propanoyl-CoA + 3-Oxochol-4-en-24-oyl-CoA. 3,24-Dioxocholest-4-en-26-oyl-CoA + CoA <=> 3-Oxochol-4-en-24-oyl-CoA + Propanoyl-CoA (R13467, EC 2.3.1.16). Catalysed by acetyl-CoA acyltransferase: AC731_008310, AC731_008475, AC731_017425, AC731_017845.
- 3,22-Dioxochol-4-en-24-oyl-CoA => Acetyl-CoA + 3-Oxopregnene-20-carboxyl-CoA. 3,22-Dioxochol-4-en-24-oyl-CoA + CoA <=> 3-Oxopregnene-20-carboxyl-CoA + Acetyl-CoA (R13471, EC 2.3.1.16). Catalysed by acetyl-CoA acyltransferase: AC731_008310, AC731_008475, AC731_017425, AC731_017845.
- 3-Oxo-4,17-pregnadiene-20-carboxyl-CoA => 17-Hydroxy-3-oxo-4-pregnene-20-carboxyl-CoA. 3-Oxo-4,17-pregnadiene-20-carboxyl-CoA + H2O <=> 17-Hydroxy-3-oxo-4-pregnene-20-carboxyl-CoA (R13473, EC 4.2.1.-). Catalysed by 3-oxo-4,17-pregnadiene-20-carboxyl-CoA hydratase alpha subunit: AC731_008770; 3-oxo-4,17-pregnadiene-20-carboxyl-CoA hydratase beta subunit: AC731_008760.
- 17-Hydroxy-3-oxo-4-pregnene-20-carboxyl-CoA => Propanoyl-CoA + Androstenedione. 17-Hydroxy-3-oxo-4-pregnene-20-carboxyl-CoA <=> Androstenedione + Propanoyl-CoA (R13474, EC 4.1.3.-). Catalysed by 17-hydroxy-3-oxo-4-pregnene-20-carboxyl-CoA lyase: AC731_008755.

Name of this pathway: Steroid degradation - Thauera humireducens SgZ-1
KEGG pathway thu00984
Class: Metabolism > Xenobiotics biodegradation and metabolism
